GCA_001025215.1 (dienerlab/2026_strain_course): PEPTIDOGLYCANSYN-PWY2
Organism: an organism or community that the file does not name
13 reactions and 9 genes.

1. glutamate racemase (rxn00193_c0), EC 5.1.1.3
   L-Glutamate <=> D-Glutamate  (cytosol)
   Genes: AP012330_1_1340
   KEGG R00260; MetaNetX MNXR100288

2. UDP-N-acetylmuramoyl-L-alanine:D-glutamate ligase(ADP-forming) (rxn02008_c0), EC 6.3.2.9
   ATP + D-Glutamate + UDP-N-acetylmuramoyl-L-alanine => Phosphate + H+ + ADP + UDP-N-acetylmuramoyl-L-alanyl-D-glutamate  (cytosol)
   Genes: AP012330_1_1262
   KEGG R02783; MetaNetX MNXR105038

3. Phosphoenolpyruvate:UDP-N-acetyl-D-glucosamine 1-carboxyvinyl-transferase (rxn00461_c0), EC 2.5.1.7
   Phosphoenolpyruvate + UDP-N-acetylglucosamine => Phosphate + UDP-N-acetylglucosamine enolpyruvate  (cytosol)
   Genes: AP012330_1_184
   KEGG R00660; MetaNetX MNXR105032

4. UDP-N-acetylmuramate:NADP+ oxidoreductase (rxn02284_c0), EC 1.3.1.98
   H+ + NADH + UDP-N-acetylglucosamine enolpyruvate => NAD + UDP-MurNAc  (cytosol)
   Genes: AP012330_1_296
   MetaNetX MNXR108012

5. UDP-N-acetylmuramate:L-alanine ligase (ADP-forming) (rxn02286_c0), EC 6.3.2.8
   ATP + L-Alanine + UDP-MurNAc => Phosphate + H+ + ADP + UDP-N-acetylmuramoyl-L-alanine  (cytosol)
   Genes: AP012330_1_1259
   MetaNetX MNXR105039

6. UDP-N-acetylmuramate:NADP+ oxidoreductase (rxn02285_c0), EC 1.3.1.98
   H+ + NADPH + UDP-N-acetylglucosamine enolpyruvate => NADP + UDP-MurNAc  (cytosol)
   Genes: AP012330_1_296
   MetaNetX MNXR105041

7. D-AlanineD-Alanine ligase (ADP-forming) (rxn00851_c0), EC 6.3.2.4
   ATP + 2 D-Alanine => Phosphate + H+ + ADP + Ala-Ala  (cytosol)
   Genes: AP012330_1_187
   KEGG R01150; MetaNetX MNXR95678

8. UDP-N-acetylmuramoyl-L-alanyl-D-glutamyl-L-lysine:alanyl-D-alanine ligase (ADP-forming) (rxn03140_c0), EC 6.3.2.10
   ATP + Ala-Ala + UDP-N-acetylmuramoyl-L-alanyl-D-glutamyl-L-lysine => Phosphate + H+ + ADP + UDP-N-acetylmuramoyl-L-alanyl-D-glutamyl-L-lysyl-D-alanyl-D-alanine  (cytosol)
   Genes: AP012330_1_1264

9. UDP-N-acetylmuramoyl-L-alanyl-D-glutamyl-meso-2,6-diaminoheptanedioate:D-alanyl-D-alanine ligase(ADP-forming) (rxn03164_c0), EC 6.3.2.10
   ATP + Ala-Ala + UDP-N-acetylmuramoyl-L-alanyl-D-gamma-glutamyl-meso-2-6-diaminopimelate => Phosphate + H+ + ADP + UDP-N-acetylmuramoyl-L-alanyl-D-glutamyl-6-carboxy-L-lysyl-D-alanyl- D-alanine  (cytosol)
   Genes: AP012330_1_1264
   KEGG R04617; MetaNetX MNXR109004

10. UDP-N-acetylmuramoyl-L-alanyl-gamma-D-glutamyl-meso-2,6-diaminopimeloyl-D-alanyl-D-alanine:undecaprenyl-phosphate phospho-N-acetylmuramoyl-pentapeptide-transferase (rxn03904_c0), EC 2.7.8.13
   UDP-N-acetylmuramoyl-L-alanyl-D-glutamyl-6-carboxy-L-lysyl-D-alanyl- D-alanine + Undecaprenylphosphate <=> UMP + Undecaprenyl-diphospho-N-acetylmuramoyl-L-alanyl-D-glutamyl-meso-2-6-diaminopimeloyl-D-alanyl-D-alanine  (cytosol)
   Genes: AP012330_1_1263

11. UDPMurAc(oyl-L-Ala-D-gamma-Glu-L-Lys-D-Ala-D-Ala):undecaprenyl-phosphate phospho-N-acetylmuramoyl-pentapeptide-transferase (rxn03903_c0), EC 2.7.8.13
   UDPMurAc(oyl-L-Ala-D-gamma-Glu-L-Lys-D-Ala-D-Ala) + Undecaprenylphosphate <=> UMP + MurAc(oyl-L-Ala-D-gamma-Glu-L-Lys-D-Ala-D-Ala)-diphospho- undecaprenol  (cytosol)
   Genes: AP012330_1_1263

12. UDP-N-acetyl-D-glucosamine:N-acetyl-alpha-D-muramyl(oyl-L-Ala-gamma-D-Glu-L-Lys-D-Ala-D-Ala)-diphosphoundecaprenol 4-beta-N-acetylglucosaminlytransferase (rxn03933_c0), EC 2.4.1.227
   UDP-N-acetylglucosamine + MurAc(oyl-L-Ala-D-gamma-Glu-L-Lys-D-Ala-D-Ala)-diphospho- undecaprenol <=> UDP + Undecaprenyl-diphospho-N-acetylmuramoyl-(N-acetylglucosamine)-L-alanyl-gamma-D-glutamyl-L-lysyl-D-alanyl-D-alanine  (cytosol)
   Genes: AP012330_1_1260
   KEGG R05662, R06173; MetaNetX MNXR105036

13. UDP-N-acetyl-D-glucosamine:undecaprenyl-diphospho-N-acetylmuramoyl-L-alanyl-gamma-D-glutamyl-meso-2,6-diaminopimeloyl-D-alanyl-D-alanine 4-beta-N-acetylglucosaminlytransferase (rxn03408_c0), EC 2.4.1.227
   UDP-N-acetylglucosamine + Undecaprenyl-diphospho-N-acetylmuramoyl-L-alanyl-D-glutamyl-meso-2-6-diaminopimeloyl-D-alanyl-D-alanine <=> UDP + Undecaprenyl-diphospho-N-acetylmuramoyl--N-acetylglucosamine-L-ala-D-glu-meso-2-6-diaminopimeloyl-D-ala-D-ala  (cytosol)
   Genes: AP012330_1_1260

Genes: AP012330_1_1340, AP012330_1_184, AP012330_1_187, AP012330_1_1262, AP012330_1_296, AP012330_1_1259, AP012330_1_1264, AP012330_1_1260, AP012330_1_1263